CDP-6-deoxy-D-gulose biosynthesis in an organism or community that the file does not name
Subsystem of GCA_900637515.1 (dienerlab/2026_strain_course), a genome-scale metabolic model of an organism or community that the file does not name. It holds 5 reactions and 2 genes.

1. alpha-D-Glucose 1-phosphate 1,6-phosphomutase (rxn00704_c0), EC 5.4.2.2
   Glucose-1-phosphate ⇌ D-glucose-6-phosphate  (cytosol)
   Genes: LR134375_1_1596

2. D-Ribose 1,5-phosphomutase (rxn00778_c0), EC 5.4.2.2
   Ribose 1-phosphate ⇌ ribose-5-phosphate  (cytosol)
   Genes: LR134375_1_1130 or LR134375_1_1596

3. alpha-D-Hexose 1-phosphate 1,6-phosphomutase (rxn02379_c0), EC 5.4.2.2
   alpha-D-Hexose 1-phosphate ⇌ alpha-D-Hexose 6-phosphate  (cytosol)
   Genes: LR134375_1_1596

4. alpha-D-glucose 1,6-phosphomutase (rxn12204_c0), EC 5.4.2.2
   Glucose-1-phosphate ⇌ beta-D-Glucose 6-phosphate  (cytosol)
   Genes: LR134375_1_1596

5. D-Ribose 1,5-phosphomutase (rxn15115_c0), EC 5.4.2.2
   Ribose 1-phosphate ⇌ alpha-D-Ribose 5-phosphate  (cytosol)
   Genes: LR134375_1_1130 or LR134375_1_1596

Genes: LR134375_1_1596, LR134375_1_1130